# Cardiolipin Biosynthesis CL(20:5(5Z,8Z,11Z,14Z,17Z)/22:6(4Z,7Z,10Z,13Z,16Z,19Z)/22:5(7Z,10Z,13Z,16Z,19Z)/18:0) (SMP0287499)

Organism: Homo sapiens
Category: Metabolite Pathway / Metabolic

## Description
Cardiolipin (CL) is an important component of the inner mitochondrial membrane where it constitutes about 20% of the total lipid composition. It is essential for the optimal function of numerous enzymes that are involved in mitochondrial energy metabolism (Wikipedia). Cardiolipin biosynthesis occurs mainly in the mitochondria, but there also exists an alternative synthesis route for CDP-diacylglycerol that takes place in the endoplasmic reticulum. This second route may supplement this pathway. All membrane-localized enzymes are coloured dark green in the image. First, dihydroxyacetone phosphate (or glycerone phosphate) from glycolysis is used by the cytosolic enzyme glycerol-3-phosphate dehydrogenase [NAD(+)] to synthesize sn-glycerol 3-phosphate. Second, the mitochondrial outer membrane enzyme glycerol-3-phosphate acyltransferase esterifies an acyl-group to the sn-1 position of sn-glycerol 3-phosphate to form 1-acyl-sn-glycerol 3-phosphate (lysophosphatidic acid or LPA). Third, the enzyme 1-acyl-sn-glycerol-3-phosphate acyltransferase converts LPA into phosphatidic acid (PA or 1,2-diacyl-sn-glycerol 3-phosphate) by esterifying an acyl-group to the sn-2 position of the glycerol backbone. PA is then transferred to the inner mitochondrial membrane to continue cardiolipin synthesis. Fourth, magnesium-dependent phosphatidate cytidylyltransferase catalyzes the conversion of PA into CDP-diacylglycerol. Fifth, CDP-diacylglycerol--glycerol-3-phosphate 3-phosphatidyltransferase synthesizes phosphatidylglycerophosphate (PGP). Sixth, phosphatidylglycerophosphatase and protein-tyrosine phosphatase dephosphorylates PGP to form phosphatidylglycerol (PG). Last, cardiolipin synthase catalyzes the synthesis of cardiolipin by transferring a phosphatidyl group from a second CDP-diacylglycerol to PG. It requires a divalent metal cation cofactor.

## Reactions among these elements
1. Dihydroxyacetone phosphate + NADH => Glycerol 3-phosphate + NAD; catalyst: Glycerol-3-phosphate dehydrogenase [NAD(+)], cytoplasmic (GPD1)
2. Eicosapentaenoyl-CoA + Glycerol 3-phosphate => Coenzyme A + LysoPA(20:5(5Z,8Z,11Z,14Z,17Z)/0:0); catalyst: Glycerol-3-phosphate acyltransferase (GPAM)
3. LysoPA(20:5(5Z,8Z,11Z,14Z,17Z)/0:0) + Docosahexaenoyl-CoA => Coenzyme A + PA(20:5(5Z,8Z,11Z,14Z,17Z)/22:6(4Z,7Z,10Z,13Z,16Z,19Z)); catalyst: 1-Acyl-sn-glycerol-3-phosphate acyltransferase epsilon

## Proteins
Glycerol-3-phosphate dehydrogenase [NAD(+)], cytoplasmic (GPD1, P21695); 1-Acyl-sn-glycerol-3-phosphate acyltransferase epsilon (AGPAT5, Q9NUQ2); Phosphatidate cytidylyltransferase 2 (CDS2, O95674); CDP-diacylglycerol--glycerol-3-phosphate 3-phosphatidyltransferase, mitochondrial (PGS1, Q32NB8); Phosphatidylglycerophosphatase and protein-tyrosine phosphatase 1 (PTPMT1, Q8WUK0); Cardiolipin synthase (CRLS1, Q9UJA2); Glycerol-3-phosphate acyltransferase

## Genes in the diagram
GPAM

## Metabolites
CDP-DG(22:5(7Z,10Z,13Z,16Z,19Z)/18:0); Coenzyme A; Cytidine monophosphate; Cytidine triphosphate; Dihydroxyacetone phosphate; Docosahexaenoyl-CoA; Eicosapentaenoyl-CoA; Glycerol 3-phosphate; Hydrogen Ion; LysoPA(20:5(5Z,8Z,11Z,14Z,17Z)/0:0); NAD; NADH; PA(20:5(5Z,8Z,11Z,14Z,17Z)/22:6(4Z,7Z,10Z,13Z,16Z,19Z)); PG(16:0/16:0); Phosphate; Pyrophosphate; Water

## References
PMID 16678169, PMID 21173190, PMID 22409430, PMID 16460752, PMID 24549054, PMID 7772607, PMID 14702039, PMID 17974005